Alanine, aspartate and glutamate metabolism in an organism or community that the file does not name
Subsystem of bin21.mdl (vicru93/Community-scale-metabolic-modelling-in-AD), a genome-scale metabolic model of an organism or community that the file does not name. It holds 15 reactions and 22 genes.
The model file names no subsystems; reactions are grouped by the subsystem or pathway that their identifiers have in BiGG, VMH, KEGG or MetaCyc, so a group may be only a fragment of its pathway.

1. Carbon-dioxide:ammonia ligase (ADP-forming,carbamate-phosphorylating), EC 6.3.4.16
   H2O + 2 ATP + CO2 + NH3 => 2 ADP + Phosphate + 3 H+ + Carbamoylphosphate  (cytosol)
   Genes: bin21.fa_assembly.RAST.CDS.1530 and bin21.fa_assembly.RAST.CDS.1530_mRNA
   Rhea 10627; KEGG R00149; MetaNetX MNXR96884

2. (S)-1-pyrroline-5-carboxylate:NADP+ oxidoreductase, EC 1.5.1.12
   2 H2O + NADP + 1-Pyrroline-5-carboxylate <=> NADPH + L-Glutamate + H+  (cytosol)
   Genes: bin21.fa_assembly.RAST.CDS.1353
   Rhea 24885; KEGG R00708; MetaNetX MNXR138986, MNXR106651

3. L-Alanine:2-oxoglutarate aminotransferase, EC 2.6.1.2
   2-Oxoglutarate + L-Alanine <=> Pyruvate + L-Glutamate  (cytosol)
   Genes: bin21.fa_assembly.RAST.CDS.2172 and bin21.fa_assembly.RAST.CDS.2172_mRNA
   Rhea 19456; KEGG R00258; MetaNetX MNXR95698

4. L-glutamine:D-fructose-6-phosphate isomerase (deaminating), EC 2.6.1.16
   L-Glutamine + D-fructose-6-phosphate <=> L-Glutamate + D-Glucosamine phosphate  (cytosol)
   Genes: bin21.fa_assembly.RAST.CDS.631 and bin21.fa_assembly.RAST.CDS.631_mRNA
   Rhea 13238, 13240; KEGG R00768; MetaNetX MNXR138476

5. L-Glutamate:ammonia ligase (ADP-forming), EC 6.3.1.2
   ATP + NH3 + L-Glutamate => ADP + Phosphate + L-Glutamine + H+  (cytosol)
   Genes: bin21.fa_assembly.RAST.CDS.452_mRNA and bin21.fa_assembly.RAST.CDS.452
   Rhea 16172; KEGG R00253; MetaNetX MNXR100024

6. L-Glutamine amidohydrolase, EC 3.5.1.2, 6.3.5.4, 3.5.1.38, 6.3.5.5
   H2O + L-Glutamine => NH3 + L-Glutamate  (cytosol)
   Genes: bin21.fa_assembly.RAST.CDS.1046
   Rhea 15892, 15890; KEGG R00256; MetaNetX MNXR100030

7. L-Glutamate:NADP+ oxidoreductase (deaminating), EC 1.4.1.3, 1.4.1.4
   H2O + NADP + L-Glutamate <=> NADPH + NH3 + 2-Oxoglutarate + H+  (cytosol)
   Genes: bin21.fa_assembly.RAST.CDS.325_mRNA and bin21.fa_assembly.RAST.CDS.325
   Rhea 11615; KEGG R00248; MetaNetX MNXR100086

8. L-Aspartate:2-oxoglutarate aminotransferase, EC 2.6.1.1
   2-Oxoglutarate + L-Aspartate <=> L-Glutamate + Oxaloacetate  (cytosol)
   Genes: bin21.fa_assembly.RAST.CDS.366_mRNA and bin21.fa_assembly.RAST.CDS.366
   Rhea 21827; KEGG R00355; MetaNetX MNXR96079

9. L-Alanine:glyoxylate aminotransferase, EC 2.6.1.44
   L-Alanine + Glyoxalate => Pyruvate + Glycine  (cytosol)
   Rhea 24249, 24251; KEGG R00369; MetaNetX MNXR95618

10. L-Aspartic acid:oxygen oxidoreductase (deaminating), EC 1.4.3.2, 1.4.3.16
   H2O + O2 + L-Aspartate => NH3 + H2O2 + Oxaloacetate  (cytosol)
   Genes: bin21.fa_assembly.RAST.CDS.471 and bin21.fa_assembly.RAST.CDS.471_mRNA
   Rhea 19028; KEGG R00357; MetaNetX MNXR96088

11. L-Asparagine amidohydrolase, EC 3.5.1.1, 3.5.1.38
   H2O + L-Asparagine => NH3 + L-Aspartate  (cytosol)
   Genes: bin21.fa_assembly.RAST.CDS.1301 and bin21.fa_assembly.RAST.CDS.1301_mRNA
   Rhea 21019, 21017; KEGG R00485; MetaNetX MNXR96056

12. L-Aspartate ammonia-lyase, EC 4.3.1.1, 3.5.1.38
   L-Aspartate <=> NH3 + Fumarate  (cytosol)
   Genes: bin21.fa_assembly.RAST.CDS.1221_mRNA and bin21.fa_assembly.RAST.CDS.2091_mRNA and bin21.fa_assembly.RAST.CDS.2091 and bin21.fa_assembly.RAST.CDS.1221
   Rhea 16604; KEGG R00490; MetaNetX MNXR96099

13. L-Aspartate:ammonia ligase (AMP-forming), EC 6.3.1.1, 6.3.5.4
   ATP + NH3 + L-Aspartate => PPi + AMP + 2 H+ + L-Asparagine  (cytosol)
   Rhea 11373, 11375; KEGG R00483; MetaNetX MNXR96060

14. L-Citrulline:L-aspartate ligase (AMP-forming), EC 6.3.4.5
   ATP + L-Aspartate + Citrulline => PPi + AMP + 2 H+ + L-Argininosuccinate  (cytosol)
   Rhea 10933, 10935; KEGG R01954; MetaNetX MNXR95949, MNXR141914

15. 2-(Nomega-L-arginino)succinate arginine-lyase (fumarate-forming), EC 4.3.2.1
   L-Argininosuccinate => L-Arginine + Fumarate  (cytosol)
   Rhea 24023; KEGG R01086; MetaNetX MNXR95948

Genes: bin21.fa_assembly.RAST.CDS.471, bin21.fa_assembly.RAST.CDS.471_mRNA, bin21.fa_assembly.RAST.CDS.2172, bin21.fa_assembly.RAST.CDS.2172_mRNA, bin21.fa_assembly.RAST.CDS.631, bin21.fa_assembly.RAST.CDS.631_mRNA, bin21.fa_assembly.RAST.CDS.452_mRNA, bin21.fa_assembly.RAST.CDS.452, bin21.fa_assembly.RAST.CDS.1530, bin21.fa_assembly.RAST.CDS.1530_mRNA, bin21.fa_assembly.RAST.CDS.1046, bin21.fa_assembly.RAST.CDS.325_mRNA, bin21.fa_assembly.RAST.CDS.325, bin21.fa_assembly.RAST.CDS.366_mRNA, bin21.fa_assembly.RAST.CDS.366, bin21.fa_assembly.RAST.CDS.1301, bin21.fa_assembly.RAST.CDS.1301_mRNA, bin21.fa_assembly.RAST.CDS.1221_mRNA, bin21.fa_assembly.RAST.CDS.2091_mRNA, bin21.fa_assembly.RAST.CDS.2091, bin21.fa_assembly.RAST.CDS.1221, bin21.fa_assembly.RAST.CDS.1353